Valine, leucine and isoleucine biosynthesis in Saccharomyces cerevisiae S288C
Subsystem of The Consensus Genome-Scale Metabolic Model of Yeast (SystemsBioinformatics/pub-data), a genome-scale metabolic model of Saccharomyces cerevisiae S288C. It holds 22 reactions and 12 genes.

- (2S)-2-isopropyl-3-oxosuccinate + H+ -> 4-methyl-2-oxopentanoate + carbon dioxide in the mitochondrion. 2-oxo-4-methyl-3-carboxypentanoate decarboxylation (EC 2.6.1.42), encoded by BAT1 [YHR208W].
- 2-oxoglutarate + L-leucine <-> 4-methyl-2-oxopentanoate + L-glutamate in the mitochondrion. leucine transaminase (EC 2.6.1.42), encoded by BAT1 [YHR208W].
- 2-oxoglutarate + L-isoleucine <-> (S)-3-methyl-2-oxopentanoate + L-glutamate in the mitochondrion. isoleucine transaminase (EC 2.6.1.42), encoded by BAT1 [YHR208W].
- 2-oxoglutarate + L-valine <-> 3-methyl-2-oxobutanoate + L-glutamate in the mitochondrion. valine transaminase, mitochondiral (EC 2.6.1.42), encoded by BAT1 [YHR208W].
- 3-methyl-2-oxobutanoate + acetyl-CoA + H2O -> 2-isopropylmalate + coenzyme A + H+ in the mitochondrion. 2-isopropylmalate synthase (EC 2.3.3.13), encoded by LEU4 [YNL104C].
- (2R,3S)-3-isopropylmalate <-> 2-isopropylmaleic acid + H2O in the cytoplasm. 3-isopropylmalate dehydratase (EC 4.2.1.33), encoded by LEU1 [YGL009C].
- 2-isopropylmaleic acid + H2O <-> 2-isopropylmalate in the cytoplasm. 2-isopropylmalate hydratase (EC 4.2.1.33), encoded by LEU1 [YGL009C].
- (2R,3S)-3-isopropylmalate + NAD -> (2S)-2-isopropyl-3-oxosuccinate + H+ + NADH in the cytoplasm. 3-isopropylmalate dehydrogenase (EC 1.1.1.85), encoded by LEU2 [YCL018W].
- (2S)-2-isopropyl-3-oxosuccinate + H+ -> 4-methyl-2-oxopentanoate + carbon dioxide in the cytoplasm. 2-oxo-4-methyl-3-carboxypentanoate decarboxylation (EC 2.6.1.42), encoded by BAT2 [YJR148W].
- 2-oxoglutarate + L-leucine <-> 4-methyl-2-oxopentanoate + L-glutamate in the cytoplasm. leucine transaminase (EC 2.6.1.42), encoded by BAT2 [YJR148W].
- 2-oxoglutarate + L-isoleucine <-> (S)-3-methyl-2-oxopentanoate + L-glutamate in the cytoplasm. isoleucine transaminase (EC 2.6.1.42), encoded by BAT2 [YJR148W].
- 2-oxoglutarate + L-valine <-> 3-methyl-2-oxobutanoate + L-glutamate in the cytoplasm. valine transaminase (EC 2.6.1.42), encoded by BAT2 [YJR148W].
- 3-methyl-2-oxobutanoate + acetyl-CoA + H2O -> 2-isopropylmalate + coenzyme A + H+ in the cytoplasm. 2-isopropylmalate synthase (EC 2.3.3.13), encoded by LEU4 [YNL104C] or LEU9 [YOR108W].
- H+ + 2 pyruvate -> 2-acetyllactic acid + carbon dioxide in the mitochondrion. acetolactate synthase (EC 2.2.1.6), encoded by (ILV6 [YCL009C] and ILV2 [YMR108W]) or ILV2 [YMR108W].
- 2-acetyllactic acid + H+ + NADPH -> (R)-2,3-dihydroxy-3-methylbutanoate + NADP(+) in the mitochondrion. acetohydroxy acid isomeroreductase (EC 1.1.1.86), encoded by ILV5 [YLR355C].
- (R)-2,3-dihydroxy-3-methylbutanoate -> 3-methyl-2-oxobutanoate + H2O in the mitochondrion. dihydroxy-acid dehydratase (2,3-dihydroxy-3-methylbutanoate) (EC 4.2.1.9), encoded by ILV3 [YJR016C].
- L-serine -> ammonium + pyruvate in the cytoplasm. L-serine deaminase (EC 4.3.1.17, 4.3.1.19), encoded by CHA1 [YCL064C].
- L-threonine -> 2-oxobutanoate + ammonium in the cytoplasm. L-threonine deaminase (EC 4.3.1.17, 4.3.1.19), encoded by CHA1 [YCL064C].
- L-threonine -> 2-oxobutanoate + ammonium in the mitochondrion. L-threonine deaminase (EC 4.3.1.19), encoded by ILV1 [YER086W].
- 2-oxobutanoate + H+ + pyruvate -> (S)-2-acetyl-2-hydroxybutanoate + carbon dioxide in the mitochondrion. 2-aceto-2-hydroxybutanoate synthase (EC 2.2.1.6), encoded by (ILV6 [YCL009C] and ILV2 [YMR108W]) or ILV2 [YMR108W].
- (S)-2-acetyl-2-hydroxybutanoate + H+ + NADPH -> (2R,3R)-2,3-dihydroxy-3-methylpentanoate + NADP(+) in the mitochondrion. ketol-acid reductoisomerase (2-aceto-2-hydroxybutanoate) (EC 1.1.1.86), encoded by ILV5 [YLR355C].
- (2R,3R)-2,3-dihydroxy-3-methylpentanoate -> (S)-3-methyl-2-oxopentanoate + H2O in the mitochondrion. dihydroxy-acid dehydratase (2,3-dihydroxy-3-methylpentanoate) (EC 4.2.1.9), encoded by ILV3 [YJR016C].

Genes: ILV6, ILV2, LEU1, LEU4, LEU9, BAT2, BAT1, LEU2, ILV5, ILV3, CHA1, ILV1